Cardiolipin Biosynthesis CL(18:1(9Z)/20:2(11Z,14Z)/18:4(6Z,9Z,12Z,15Z)/20:5(5Z,8Z,11Z,14Z,17Z)) (SMP0215235)

Organism: Homo sapiens
Category: Metabolite Pathway / Metabolic

Summary:
Cardiolipin (CL) is an important component of the inner mitochondrial membrane where it constitutes about 20% of the total lipid composition. It is essential for the optimal function of numerous enzymes that are involved in mitochondrial energy metabolism (Wikipedia). Cardiolipin biosynthesis occurs mainly in the mitochondria, but there also exists an alternative synthesis route for CDP-diacylglycerol that takes place in the endoplasmic reticulum. This second route may supplement this pathway. All membrane-localized enzymes are coloured dark green in the image. First, dihydroxyacetone phosphate (or glycerone phosphate) from glycolysis is used by the cytosolic enzyme glycerol-3-phosphate dehydrogenase [NAD(+)] to synthesize sn-glycerol 3-phosphate. Second, the mitochondrial outer membrane enzyme glycerol-3-phosphate acyltransferase esterifies an acyl-group to the sn-1 position of sn-glycerol 3-phosphate to form 1-acyl-sn-glycerol 3-phosphate (lysophosphatidic acid or LPA). Third, the enzyme 1-acyl-sn-glycerol-3-phosphate acyltransferase converts LPA into phosphatidic acid (PA or 1,2-diacyl-sn-glycerol 3-phosphate) by esterifying an acyl-group to the sn-2 position of the glycerol backbone. PA is then transferred to the inner mitochondrial membrane to continue cardiolipin synthesis. Fourth, magnesium-dependent phosphatidate cytidylyltransferase catalyzes the conversion of PA into CDP-diacylglycerol. Fifth, CDP-diacylglycerol--glycerol-3-phosphate 3-phosphatidyltransferase synthesizes phosphatidylglycerophosphate (PGP). Sixth, phosphatidylglycerophosphatase and protein-tyrosine phosphatase dephosphorylates PGP to form phosphatidylglycerol (PG). Last, cardiolipin synthase catalyzes the synthesis of cardiolipin by transferring a phosphatidyl group from a second CDP-diacylglycerol to PG. It requires a divalent metal cation cofactor.

Proteins:
Glycerol-3-phosphate dehydrogenase [NAD(+)], cytoplasmic (GPD1, P21695); 1-Acyl-sn-glycerol-3-phosphate acyltransferase epsilon (AGPAT5, Q9NUQ2); Phosphatidate cytidylyltransferase 2 (CDS2, O95674); CDP-diacylglycerol--glycerol-3-phosphate 3-phosphatidyltransferase, mitochondrial (PGS1, Q32NB8); Phosphatidylglycerophosphatase and protein-tyrosine phosphatase 1 (PTPMT1, Q8WUK0); Cardiolipin synthase (CRLS1, Q9UJA2); Glycerol-3-phosphate acyltransferase

Genes in the diagram:
GPAM

Metabolites:
Coenzyme A; Cytidine monophosphate; Cytidine triphosphate; Dihydroxyacetone phosphate; Eicosadienoyl-CoA; Glycerol 3-phosphate; Hydrogen Ion; LysoPA(18:1(9Z)/0:0); NAD; NADH; Oleoyl-CoA; PA(18:1(9Z)/20:2(11Z,14Z)); PG(16:0/16:0); Phosphate; Pyrophosphate; Water

Reactions among these elements:
1. Dihydroxyacetone phosphate + NADH => Glycerol 3-phosphate + NAD; catalyst: Glycerol-3-phosphate dehydrogenase [NAD(+)], cytoplasmic (GPD1)
2. Oleoyl-CoA + Glycerol 3-phosphate => Coenzyme A + LysoPA(18:1(9Z)/0:0); catalyst: Glycerol-3-phosphate acyltransferase (GPAM), glycerol-3-phosphate acyltransferase
3. LysoPA(18:1(9Z)/0:0) + Eicosadienoyl-CoA => Coenzyme A + PA(18:1(9Z)/20:2(11Z,14Z)); catalyst: 1-Acyl-sn-glycerol-3-phosphate acyltransferase epsilon

References:
PMID 16678169, PMID 21173190, PMID 22409430, PMID 16460752, PMID 24549054, PMID 7772607, PMID 14702039, PMID 17974005